One subsystem of 1380768.3 (emmamglass/PATHGENN), a genome-scale metabolic model of Campylobacter jejuni subsp. jejuni 00-2538: 19 reactions and 18 genes.
The model file names no subsystems; reactions are grouped by the subsystem or pathway that their identifiers have in BiGG, VMH, KEGG or MetaCyc, so a group may be only a fragment of its pathway.
Identifiers like cje:Cj1141 are KEGG genes, often of other species, which seem to stand in for this genome's matching genes.

- N-Acetyl-D-mannosamine + H2O + Phosphoenolpyruvate => 5-acetamido-3,5-dideoxy-D-glycero-beta-D-galacto-non-2-ulopyranosonate + Phosphate in the cytosol. phosphoenolpyruvate:N-acetyl-D-mannosamine C-(1-carboxyvinyl)transferase (phosphate-hydrolysing, 2-carboxy-2-oxoethyl-forming) (EC 2.5.1.56), encoded by cje:Cj1141.
- 5-acetamido-3,5-dideoxy-D-glycero-beta-D-galacto-non-2-ulopyranosonate + CTP => CMP-N-acetylneuraminate + PPi + H+ in the cytosol. CTP:N-acetylneuraminate cytidylyltransferase (EC 2.7.7.43), encoded by cje:Cj1143.
- N-Acetylmannosamine 6-phosphate + H2O + Phosphoenolpyruvate => N-Acetylneuraminate 9-phosphate + Phosphate in the cytosol. Phosphoenolpyruvate:N-Acetyl-D-Mannosamine-6-Phosphate C-(1-Carboxyvinyl)Transferase (Phosphate-Hydrolysing, 2-Carboxy-2-Oxoethyl-Forming) (EC 2.5.1.56, 2.5.1.57), encoded by cje:Cj1141.
- Chitobiose + H2O <=> 2 N-Acetyl-beta-D-glucosamine in the cytosol. chitobiose N-acetylglucosaminohydrolase (EC 3.2.1.52), encoded by gdj:Gdia_1396.
- Acetyl-CoA + UDP-2-acetamido-4-amino-2,4,6-trideoxy-beta-L-altrose => UDP-2,4-bis(acetamido)-2,4,6-trideoxy-beta-L-altropyranose + CoA + H+ in the cytosol. acetyl-CoA:UDP-4-amino-4,6-dideoxy-N-acetyl-beta-L-altrosamine 4-N-acetyltransferase (EC 2.3.1.-, 2.3.1.202), encoded by cje:Cj1313.
- UDP-2,4-bis(acetamido)-2,4,6-trideoxy-beta-L-altropyranose + H2O <=> 2,4-Bis(acetamido)-2,4,6-trideoxy-beta-L-altropyranose + UDP in the cytosol. UDP-2,4-bis(acetamido)-2,4,6-trideoxy-beta-L-altropyranose hydrolase (EC 3.6.1.57), encoded by cje:Cj1312.
- Phosphoenolpyruvate + 2,4-Bis(acetamido)-2,4,6-trideoxy-beta-L-altropyranose + H2O => 5,7-Bis(acetylamino)-3,5,7,9-tetradeoxy-L-glycero-alpha-L-manno-2-nonulopyranosonic acid + Phosphate in the cytosol. phosphoenolpyruvate:2,4-bis(acetylamino)-2,4,6-trideoxy-beta-L-altropyranose transferase (phosphate-hydrolysing, 2,7-acetylamino-transfering, 2-carboxy-2-oxoethyl-forming) (EC 2.5.1.97), encoded by cjp:A911_06405.
- CTP + 5,7-Bis(acetylamino)-3,5,7,9-tetradeoxy-L-glycero-alpha-L-manno-2-nonulopyranosonic acid => CMP-5,7-diacetamido-3,5,7,9-tetradeoxy-L-glycero-alpha-L-manno-non-2-ulopyranosonate + PPi + H+ in the cytosol. CTP:pseudaminate cytidylyltransferase (EC 2.7.7.81), encoded by cje:Cj1311.
- NeuNGc + CTP => CMP-NeuNGc + PPi + H+ in the cytosol. Ctp:N-Glycoloylneuraminate Cytidylyltransferase (EC 2.7.7.43), encoded by cje:Cj1143.
- NADP + UDP-MurNAc <=> NADPH + H+ + UDP-N-acetylglucosamine enolpyruvate in the cytosol. UDP-N-acetylmuramate:NADP+ oxidoreductase (EC 1.1.1.158, 1.3.1.98), encoded by cje:Cj1676.
- UDP-MurNAc + NAD <=> NADH + H+ + UDP-N-acetylglucosamine enolpyruvate in the cytosol. UDP-N-acetylmuramate:NADP+ oxidoreductase (EC 1.1.1.158, 1.3.1.98), encoded by cje:Cj1676.
- D-Glucosamine phosphate <=> D-Glucosamine1-phosphate in the cytosol. Phosphoglucosamine Mutase (EC 5.4.2.10), encoded by cjn:ICDCCJ07001_328.
- Acetyl-CoA + D-Glucosamine1-phosphate => CoA + H+ + N-Acetyl-D-glucosamine1-phosphate in the cytosol. Glucosamine-1-Phosphate N-Acetyltransferase (EC 2.3.1.157), encoded by cjej:N564_00798.
- N-Acetyl-D-glucosamine1-phosphate + UTP <=> PPi + UDP-N-acetylglucosamine in the cytosol. Udp-N-Acetylglucosamine Diphosphorylase (EC 2.7.7.23), encoded by cjej:N564_00798.
- UDP-N-acetylglucosamine => UDP-2-acetamido-2,6-dideoxy-beta-L-arabino-4-hexulose + H2O in the cytosol. Udp-N-Acetylglucosamine Hydro-Lyase (Inverting; Udp-2-Acetamido-2,6-Dideoxy-Beta-L-Arabino-Hexos-4-Ulose-Forming) (EC 4.2.1.115), encoded by samy:DB32_004138 or cje:Cj1293.
- UDP-2-acetamido-4-amino-2,4,6-trideoxy-beta-L-altrose + 2-Oxoglutarate <=> UDP-2-acetamido-2,6-dideoxy-beta-L-arabino-4-hexulose + L-Glutamate in the cytosol. Udp-4-Amino-4,6-Dideoxy-N-Acetyl-Beta-L-Altrosamine:2-Oxoglutarate Aminotransferase (EC 2.6.1.92), encoded by cje:Cj1294 or psyt:DSAG12_01861.
- UDP-L-Ara4O + L-Glutamate <=> UDP-L-Ara4N + 2-Oxoglutarate in the cytosol. rxn07474 (EC 2.6.1.87, 2.6.1.92), encoded by hpak:JT17_03390 or arg:QT11_C0001G0506.
- UDP-N-acetylglucosamine + Phosphoenolpyruvate => UDP-N-acetylglucosamine enolpyruvate + Phosphate in the cytosol. Phosphoenolpyruvate:Udp-N-Acetyl-D-Glucosamine 1-Carboxyvinyl-Transferase (EC 2.5.1.7), encoded by cji:CJSA_0813.
- UDP-N-acetylglucosamine <=> UDP-N-acetyl-D-mannosamine in the cytosol. UDP-N-acetyl-D-glucosamine 2-epimerase (EC 5.1.3.14), encoded by gka:GK3126.

Genes: hpak:JT17_03390, arg:QT11_C0001G0506, cjp:A911_06405, cje:Cj1294, psyt:DSAG12_01861, cje:Cj1311, cje:Cj1141, samy:DB32_004138, cje:Cj1293, gdj:Gdia_1396, cji:CJSA_0813, gka:GK3126, cje:Cj1313, cje:Cj1143, cje:Cj1676, cjn:ICDCCJ07001_328, cjej:N564_00798, cje:Cj1312

Subsystem: Amino sugar and nucleotide sugar metabolism